One subsystem of iCN718 strain model 1455315.5, a genome-scale metabolic model of Acinetobacter baumannii strain 1455315.5: 14 reactions and 15 genes.

reaction | equation | compartment | EC | gene rule | PMID
Glutamine phosphoribosyldiphosphate amidotransferase | L-Glutamine + H2O + 5-Phospho-alpha-D-ribose 1-diphosphate => L-Glutamate + Diphosphate + 5-Phospho-beta-D-ribosylamine | cytosol | 2.4.2.14 | ABAYE1280 | -
Phosphoribosylamine---glycine ligase | ATP C10H12N5O13P3 + Glycine + 5-Phospho-beta-D-ribosylamine <=> ADP C10H12N5O10P2 + N1-(5-Phospho-D-ribosyl)glycinamide + 2 H+ + Phosphate | cytosol | 6.3.4.13 | ABAYE1366 | -
Phosphoribosylglycinamide formyltransferase | 10-Formyltetrahydrofolate + N1-(5-Phospho-D-ribosyl)glycinamide => N2-Formyl-N1-(5-phospho-D-ribosyl)glycinamide + H+ + 5,6,7,8-Tetrahydrofolate | cytosol | 2.1.2.2 | ABAYE0888 or ABAYE2179 | -
Phosphoribosylformylglycinamidine synthase | ATP C10H12N5O13P3 + N2-Formyl-N1-(5-phospho-D-ribosyl)glycinamide + L-Glutamine + H2O => ADP C10H12N5O10P2 + 2-(Formamido)-N1-(5-phospho-D-ribosyl)acetamidine + L-Glutamate + H+ + Phosphate | cytosol | 6.3.5.3 | ABAYE0912 | -
Phosphoribosylformylglycinamidine cyclo-ligase | ATP C10H12N5O13P3 + 2-(Formamido)-N1-(5-phospho-D-ribosyl)acetamidine => ADP C10H12N5O10P2 + 5-amino-1-(5-phospho-D-ribosyl)imidazole + Phosphate | cytosol | 6.3.3.1 | ABAYE0889 | -
Phosphoribosylaminoimidazole carboxylase  ATP dependent | 5-amino-1-(5-phospho-D-ribosyl)imidazole + ATP C10H12N5O13P3 + CO2 + H2O => 5-amino-1-(5-phospho-D-ribosyl)imidazole-4-carboxylate + ADP C10H12N5O10P2 + 2 H+ + Phosphate | cytosol | - | ABAYE3871 and ABAYE3872 | -
Phosphoribosylaminoimidazolesuccinocarboxamide synthase | 5-amino-1-(5-phospho-D-ribosyl)imidazole-4-carboxylate + L-Aspartate + ATP C10H12N5O13P3 <=> (S)-2-[5-Amino-1-(5-phospho-D-ribosyl)imidazole-4-carboxamido]succinate + ADP C10H12N5O10P2 + H+ + Phosphate | cytosol | 6.3.2.6 | ABAYE0056 | -
Adenylosuccinate lyase | (S)-2-[5-Amino-1-(5-phospho-D-ribosyl)imidazole-4-carboxamido]succinate <=> 5-Amino-1-(5-Phospho-D-ribosyl)imidazole-4-carboxamide + Fumarate | cytosol | 4.3.2.2 | ABAYE1039 | -
Phosphoribosylaminoimidazolecarboxamide formyltransferase | 10-Formyltetrahydrofolate + 5-Amino-1-(5-Phospho-D-ribosyl)imidazole-4-carboxamide <=> 5-Formamido-1-(5-phospho-D-ribosyl)imidazole-4-carboxamide + 5,6,7,8-Tetrahydrofolate | cytosol | 2.1.2.3 | ABAYE1367 | -
IMP cyclohydrolase | H2O + IMP <=> 5-Formamido-1-(5-phospho-D-ribosyl)imidazole-4-carboxamide | cytosol | 2.1.2.3, 3.5.4.10 | ABAYE1367 | -
Adenylsuccinate lyase | N6-(1,2-Dicarboxyethyl)-AMP <=> AMP C10H12N5O7P + Fumarate | cytosol | 4.3.2.2 | ABAYE1039 | -
Adenylosuccinate synthase | L-Aspartate + GTP C10H12N5O14P3 + IMP => N6-(1,2-Dicarboxyethyl)-AMP + GDP C10H12N5O11P2 + 2 H+ + Phosphate | cytosol | 6.3.4.4 | ABAYE2592 | -
IMP dehydrogenase | H2O + IMP + NAD+ => H+ + NADH + Xanthosine 5'-phosphate | cytosol | 1.1.1.205 | ABAYE0166 | -
GMP synthase | ATP C10H12N5O13P3 + L-Glutamine + H2O + Xanthosine 5'-phosphate => AMP C10H12N5O7P + L-Glutamate + GMP C10H12N5O8P + 2 H+ + Diphosphate | cytosol | 6.3.5.2 | ABAYE1456 or ABAYE3740 | -

Subsystem: Purine metabolism (De novo)